De Novo Triacylglycerol Biosynthesis TG(18:4(6Z,9Z,12Z,15Z)/20:4(5Z,8Z,11Z,14Z)/24:0) (SMP0067366, PW068376)

Organism: Mus musculus
Category: Metabolite Pathway / Metabolic

Summary:
A triglyceride (TG, triacylglycerol, TAG, or triacylglyceride) is an ester derived from glycerol and three fatty acids. Triglycerides are the main constituents of body fat in humans and other animals, as well as vegetable fat. They are also present in the blood to enable the bidirectional transference of adipose fat and blood glucose from the liver, and are a major component of human skin oils (Wikipedia). De novo biosynthesis of triglycerides is also known as the phosphatidic acid pathway, and it is mainly associated with the liver and adipose tissue. All membrane-localized enzymes are coloured dark green in the image. First, dihydroxyacetone phosphate (or glycerone phosphate) from glycolysis is used by the cytosolic enzyme glycerol-3-phosphate dehydrogenase [NAD(+)] to synthesize sn-glycerol 3-phosphate. Second, the mitochondrial outer membrane enzyme glycerol-3-phosphate acyltransferase esterifies an acyl-group to the sn-1 position of sn-glycerol 3-phosphate to form 1-acyl-sn-glycerol 3-phosphate (lysophosphatidic acid or LPA). The next three steps are localized to the endoplasmic reticulum membrane. The enzyme 1-acyl-sn-glycerol-3-phosphate acyltransferase converts LPA into phosphatidic acid (1,2-diacyl-sn-glycerol 3-phosphate) by esterifying an acyl-group to the sn-2 position of the glycerol backbone. Next, magnesium-dependent phosphatidate phosphatase catalyzes the conversion of phosphatidic acid into diacylglycerol. Last, the enzyme diacylglycerol O-acyltransferase synthesizes triacylglycerol from diacylglycerol and a fatty acyl-CoA.

Proteins:
Diacylglycerol O-acyltransferase 1 (Dgat1, Q9Z2A7); Glycerol-3-phosphate acyltransferase 1, mitochondrial (Gpam, Q61586); Phosphatidate phosphatase LPIN1 (Lpin1, Q91ZP3); 1-acyl-sn-glycerol-3-phosphate acyltransferase beta (Agpat2, Q8K3K7); Glycerol-3-phosphate dehydrogenase [NAD(+)], cytoplasmic (Gpd1, P13707)

Metabolites:
Arachidonyl-CoA; Coenzyme A; DG(18:4(6Z,9Z,12Z,15Z)/20:4(5Z,8Z,11Z,14Z)/0:0); Dihydroxyacetone phosphate; Glycerol 3-phosphate; Hydrogen Ion; LPA(18:4(6Z,9Z,12Z,15Z)/0:0); NAD; NADH; PA(18:4(6Z,9Z,12Z,15Z)/20:4(5Z,8Z,11Z,14Z)); Phosphate; Stearidonoyl-CoA; TG(18:4(6Z,9Z,12Z,15Z)/20:4(5Z,8Z,11Z,14Z)/24:0); Tetracosanoyl-CoA; Water

Steps:
1. NADH + Dihydroxyacetone phosphate + Hydrogen Ion => NAD + Glycerol 3-phosphate; catalysed by Glycerol-3-phosphate dehydrogenase [NAD(+)], cytoplasmic (Gpd1)
2. Glycerol 3-phosphate + Stearidonoyl-CoA => Coenzyme A + LPA(18:4(6Z,9Z,12Z,15Z)/0:0); catalysed by Glycerol-3-phosphate acyltransferase 1, mitochondrial (Gpam)
3. Transport: LPA(18:4(6Z,9Z,12Z,15Z)/0:0) [Mitochondrial Outer Membrane] => LPA(18:4(6Z,9Z,12Z,15Z)/0:0) [Endoplasmic Reticulum Membrane]
4. Arachidonyl-CoA + LPA(18:4(6Z,9Z,12Z,15Z)/0:0) => Coenzyme A + PA(18:4(6Z,9Z,12Z,15Z)/20:4(5Z,8Z,11Z,14Z)); catalysed by 1-acyl-sn-glycerol-3-phosphate acyltransferase beta (Agpat2)
5. Water + PA(18:4(6Z,9Z,12Z,15Z)/20:4(5Z,8Z,11Z,14Z)) => DG(18:4(6Z,9Z,12Z,15Z)/20:4(5Z,8Z,11Z,14Z)/0:0) + Phosphate; catalysed by Phosphatidate phosphatase LPIN1 (Lpin1)
6. Tetracosanoyl-CoA + DG(18:4(6Z,9Z,12Z,15Z)/20:4(5Z,8Z,11Z,14Z)/0:0) => Coenzyme A + TG(18:4(6Z,9Z,12Z,15Z)/20:4(5Z,8Z,11Z,14Z)/24:0); catalysed by Diacylglycerol O-acyltransferase 1 (Dgat1)

Linked pathways:
Glycolysis via Dihydroxyacetone phosphate

References:
PMID 8944226, PMID 3027100, PMID 3755721, PMID 3015943, PMID 11792863, PMID 11138012, PMID 16141072